# D-Amino acid metabolism - Rhodococcus sp. M8-35
KEGG pathway rhmz00470
Organism: Rhodococcus sp. M8-35 (Prokaryotes > Bacteria > Actinomycetota > Rhodococcus)
Derived from the reference map by orthology, which does not show that the pathway is active here.
Only part of this genome's gene assignments is listed here.
Class: Metabolism > Metabolism of other amino acids

Reactions
D-Glutamine => D-Glutamate. D-Glutamine + H2O <=> D-Glutamate + Ammonia (R01579, EC 3.5.1.2). Catalysed by phosphoribosylformylglycinamidine synthase subunit PurQ / glutaminase: purQ (QWU03_23265).
LL-2,6-Diaminoheptanedioate <=> meso-2,6-Diaminoheptanedioate (R02735, EC 5.1.1.7). Catalysed by diaminopimelate epimerase: dapF (QWU03_02360).
